Styrene degradation in Arcobacter sp. L
Subsystem of Path2Models BMID000000140686, a genome-scale metabolic model of Arcobacter sp. L. It holds 1 reaction and 1 gene.
The model assigns no subsystems; reactions are grouped by the KEGG pathway of their KEGG reaction, so a group may be only a fragment of its pathway. Arrows are two-way because the pipeline did not curate directions.

- H(+) + 2-Hydroxy-6-oxoocta-2,4,7-trienoate <=> dioxygen + 3-Vinylcatechol in the intracellular. R05404 (EC 1.13.11.2), encoded by ABLL_2447. KEGG R05404.